Alternate Carbon Metabolism in Propionibacterium acidifaciens DSM 21887
Subsystem of EMBL GEMs Propionibacterium acidifaciens DSM 21887, a genome-scale metabolic model of Propionibacterium acidifaciens DSM 21887. It holds 82 reactions and 68 genes.
The model file names no subsystems; reactions are grouped by the subsystem or pathway that their identifiers have in BiGG, VMH, KEGG or MetaCyc, so a group may be only a fragment of its pathway.

reaction | equation | compartment | EC | gene rule | PMID
2HH24DDH1: 2hh24dd hydratase | H2O + 2-Hydroxyhepta-2-4-dienedioate -> 2,4-Dihydroxyhept-2-enedioate | cytosol | - | - | -
DHEDAA: 2,4-dihydroxyhept-2-ene-1,7-dioic acid aldolase | 2,4-Dihydroxyhept-2-enedioate -> Pyruvate + Succinic semialdehyde | cytosol | 4.1.2.52 | WP_051245350.1 | -
5DGLCNR: 5-dehydro-D-gluconate reductase | 5-Dehydro-D-gluconate + H+ + NADPH <-> D-Gluconate + NADP+ | cytosol | 1.1.1.69 | WP_028707020.1 | -
ARABDI: L-fucose isomerase | D Arabinose <-> D-Ribulose | cytosol | 5.3.1.3 | - | -
ARAI: L-arabinose isomerase | L-Arabinose <-> L-Ribulose | cytosol | 5.3.1.4 | - | -
RBK_L1: L-ribulokinase (L-ribulose) | ATP + L-Ribulose -> ADP + H+ + L-Ribulose 5-phosphate | cytosol | 2.7.1.16 | WP_028706247.1 or WP_028706605.1 | -
RBP4E: L-ribulose-phosphate 4-epimerase | L-Ribulose 5-phosphate <-> D-Xylulose 5-phosphate | cytosol | 5.1.3.4 | WP_028706851.1 or WP_081660715.1 | -
ASCBPL: L-ascorbate 6-phosphate lactonase | L-ascorbate-6-phosphate + H2O -> 3-keto-L-gulonate-6-phosphate + H+ | cytosol | 3.1.1.- | - | -
KG6PDC: 3-keto-L-gulonate 6-phosphate decarboxylase | 3-keto-L-gulonate-6-phosphate + H+ -> CO2 + L-Xylulose 5-phosphate | cytosol | 4.1.1.85 | WP_028706853.1 | -
X5PL3E: L-xylulose 5-phosphate 3-epimerase | L-Xylulose 5-phosphate -> L-Ribulose 5-phosphate | cytosol | 5.1.3.22 | WP_028706852.1 | -
CYTDH: Cytidine hydrolase | Cytidine + H2O -> Cytosine + D-Ribose | cytosol | 3.2.2.8 | uriH | -
RBK: Ribokinase | ATP + D-Ribose -> ADP + H+ + Alpha-D-Ribose 5-phosphate | cytosol | 2.7.1.15 | WP_028706115.1 | -
R5PP: Ribose 5-phosphate phosphatase | H2O + Alpha-D-Ribose 5-phosphate -> Phosphate + D-Ribose | cytosol | - | EGX94_RS00865 | -
DRBK: Deoxyribokinase | ATP + Deoxyribose -> 2-Deoxy-D-ribose 5-phosphate + ADP + H+ | cytosol | 2.7.1.15 | WP_028706115.1 | -
DRPA: Deoxyribose-phosphate aldolase | 2-Deoxy-D-ribose 5-phosphate -> Acetaldehyde + Glyceraldehyde 3-phosphate | cytosol | 4.1.2.4 | - | -
TGBPA: Tagatose-bisphosphate aldolase | D-Tagatose 1,6-biphosphate <-> Dihydroxyacetone phosphate + Glyceraldehyde 3-phosphate | cytosol | 4.1.2.40 | - | -
RMPA: Rhamnulose-1-phosphate aldolase | L-Rhamnulose 1-phosphate <-> Dihydroxyacetone phosphate + L-Lactaldehyde | cytosol | 4.1.2.19 | WP_028706827.1 | -
LCADi: Lactaldehyde dehydrogenase | H2O + L-Lactaldehyde + NAD+ -> 2 H+ + L-Lactate + NADH | cytosol | 1.2.1.22 | - | -
FAO4: Fatty acid oxidation (Butanoyl-CoA ) | Butanoyl-CoA + FAD + H2O + NAD+ -> Acetoacetyl-CoA + FADH2 + H+ + NADH | cytosol | - | - | -
FFSD: Beta-fructofuranosidase | H2O + Sucrose 6-phosphate -> D-Fructose + D-Glucose 6-phosphate | cytosol | 3.2.1.26 | WP_051245655.1 | -
HEX7: Hexokinase (D-fructose:ATP) | ATP + D-Fructose -> ADP + D-Fructose 6-phosphate + H+ | cytosol | 2.7.1.4 | EGX94_RS08005 | -
F6PP: D-fructose 6-phosphate phosphatase | D-Fructose 6-phosphate + H2O -> D-Fructose + Phosphate | cytosol | - | EGX94_RS00865 | -
MAN6PI: Mannose-6-phosphate isomerase | D-Mannose 6-phosphate <-> D-Fructose 6-phosphate | cytosol | 5.3.1.8 | manA or EGX94_RS10930 | -
PGMT: Phosphoglucomutase | D-Glucose 1-phosphate <-> D-Glucose 6-phosphate | cytosol | 5.4.2.5 | WP_028706028.1 or WP_081660464.1 or WP_081660837.1 | -
TRE6PS: Alpha,alpha-trehalose-phosphate synthase (UDP-forming) | D-Glucose 6-phosphate + UDPglucose -> H+ + Alpha,alpha'-Trehalose 6-phosphate + UDP | cytosol | 2.4.1.15 | WP_081660644.1 | -
TRE6PP: Trehalose-phosphatase | H2O + Alpha,alpha'-Trehalose 6-phosphate -> Phosphate + Trehalose | cytosol | 3.1.3.12 | WP_051245485.1 | -
MTI: Maltose trehalose isomerase | Trehalose <-> Maltose | cytosol | 5.4.99.16 | EGX94_RS13170 or treS | -
AMALT1: Amylomaltase (maltotriose) | Maltose + Maltotriose -> D-Glucose + Maltotetraose | cytosol | 2.4.1.25 | WP_081660709.1 | -
AMALT2: Amylomaltase (maltotetraose) | Maltose + Maltotetraose -> D-Glucose + Maltopentaose | cytosol | 2.4.1.25 | WP_081660709.1 | -
AMALT3: Amylomaltase (maltopentaose) | Maltose + Maltopentaose -> D-Glucose + Maltohexaose | cytosol | 2.4.1.25 | WP_081660709.1 | -
AMALT4: Amylomaltase (maltohexaose) | Maltose + Maltohexaose -> D-Glucose + Maltoheptaose | cytosol | 2.4.1.25 | WP_081660709.1 | -
MLTG5: Maltodextrin glucosidase (maltoheptaose) | H2O + Maltoheptaose -> D-Glucose + Maltohexaose | cytosol | 3.2.1.20 | WP_028707012.1 or WP_051245310.1 | -
MLTG4: Maltodextrin glucosidase (maltohexaose) | H2O + Maltohexaose -> D-Glucose + Maltopentaose | cytosol | 3.2.1.20 | WP_028707012.1 or WP_051245310.1 | -
MLTG3: Maltodextrin glucosidase (maltopentaose) | H2O + Maltopentaose -> D-Glucose + Maltotetraose | cytosol | 3.2.1.74 | WP_028707012.1 or WP_051245310.1 | -
MLTG2: Maltodextrin glucosidase (maltotetraose) | H2O + Maltotetraose -> D-Glucose + Maltotriose | cytosol | - | WP_028707012.1 or WP_051245310.1 | -
MLTG1: Maltodextrin glucosidase (maltotriose) | H2O + Maltotriose -> D-Glucose + Maltose | cytosol | 3.2.1.20 | WP_028707012.1 or WP_051245310.1 | -
FORCT: Formyl-CoA Transferase | Formyl-CoA + Oxalate <-> Formate + Oxalyl-CoA | cytosol | 2.8.3.16 | WP_028706048.1 | -
FRUK: Fructose-1-phosphate kinase | ATP + D-Fructose 1-phosphate -> ADP + D-Fructose 1,6-bisphosphate + H+ | cytosol | 2.7.1.56 | EGX94_RS05070 | -
GALS3: A-galactosidase (melibiose) | H2O + Melibiose -> D-Galactose + D-Glucose | cytosol | 3.2.1.22 | WP_028707012.1 or WP_051245310.1 or WP_051245408.1 | -
GALKr: Galactokinase | ATP + D-Galactose <-> ADP + Alpha-D-Galactose 1-phosphate + H+ | cytosol | 2.7.1.6 | WP_028706332.1 | -
GLCRD: Glucarate dehydratase | D-Glucarate -> 5-Dehydro-4-deoxy-D-glucarate + H2O | cytosol | 4.2.1.40 | WP_028707224.1 or WP_043151195.1 | -
GLCRAL: 5-dehydro-4-deoxyglucarate aldolase | 5-Dehydro-4-deoxy-D-glucarate -> 2-Hydroxy-3-oxopropanoate + Pyruvate | cytosol | 4.1.2.20 | - | -
HPYRI: Hydroxypyruvate isomerase | Hydroxypyruvate <-> 2-Hydroxy-3-oxopropanoate | cytosol | 5.3.1.22 | EGX94_RS08100 | -
TRSARr: Tartronate semialdehyde reductase | 2-Hydroxy-3-oxopropanoate + H+ + NADH <-> (R)-Glycerate + NAD+ | cytosol | 1.1.1.60 | WP_028706555.1 or EGX94_RS07980 or WP_028707223.1 | -
GLTPD: Galactitol-1-phosphate dehydrogenase | Galactitol 1-phosphate + NAD+ <-> H+ + NADH + D-Tagatose 6-phosphate | cytosol | 1.1.1.251, 1.1.1. | WP_028707007.1 | -
PFK_2: Phosphofructokinase | ATP + D-Tagatose 6-phosphate -> ADP + H+ + D-Tagatose 1,6-biphosphate | cytosol | 2.7.1.56 | WP_028706504.1 or WP_028706558.1 | -
GUI1: Glucuronate isomerase (D-glucuronate) | D-Glucuronate <-> D-Fructuronate | cytosol | 5.3.1.12 | WP_028706564.1 | -
MANAO: Mannonate oxidoreductase | D-Mannonate + NAD+ <-> D-Fructuronate + H+ + NADH | cytosol | 1.1.1.57 | EGX94_RS01865 | -
GUI2: Glucuronate isomerase (D-galacturonate) | D-Galacturonate <-> D-Tagaturonate | cytosol | 5.3.1.12 | WP_028706564.1 | -
HPYRRx: Hydroxypyruvate reductase (NADH) | H+ + Hydroxypyruvate + NADH -> (R)-Glycerate + NAD+ | cytosol | 1.1.1.81 | WP_028706997.1 | -
IDOND: L-idonate 5-dehydrogenase | 5-Dehydro-D-gluconate + H+ + NADH <-> L-Idonate + NAD+ | cytosol | 1.1.1.366 | WP_051245681.1 | -
IDOND2: L-indonate 5-dehydrogenase (NADP) | 5-Dehydro-D-gluconate + H+ + NADPH -> L-Idonate + NADP+ | cytosol | 1.1.1.264 | WP_051245681.1 | -
INOSR: Ketoinositol reductase | Myo-Inositol + NADP+ <-> H+ + NADPH + 2-Inosose | cytosol | - | WP_028707206.1 | -
LACZ: B-galactosidase | H2O + Lactose -> D-Galactose + D-Glucose | cytosol | 3.2.1.23 | WP_028706379.1 | -
MCITD: 2-methylcitrate dehydratase | 2-Methylcitrate -> Cis-2-Methylaconitate + H2O | cytosol | 4.2.1.79 | - | -
MICITDr: 2-methylisocitrate dehydratase | Cis-2-Methylaconitate + H2O <-> Methylisocitrate | cytosol | 4.2.1.99 | WP_028706622.1 | -
MNNH: D-mannonate hydrolyase | D-Mannonate -> 2-Dehydro-3-deoxy-D-gluconate + H2O | cytosol | 4.2.1.8 | - | -
DDGLK: 2-dehydro-3-deoxygluconokinase | 2-Dehydro-3-deoxy-D-gluconate + ATP -> 2-Dehydro-3-deoxy-D-gluconate 6-phosphate + ADP + H+ | cytosol | 2.7.1.45 | EGX94_RS13190 | -
OBTFL: 2-Oxobutanoate formate lyase | 2-Oxobutanoate + CoA -> Formate + Propanoyl-CoA | cytosol | 2.3.1.54 | WP_028706241.1 or (WP_028706241.1 and WP_043150150.1) | -
POR3b: Pyruvate synthase | 2-Oxobutanoate + CoA + Ferredoxin (oxidized form 4:2) <-> CO2 + H+ + Propanoyl-CoA + Ferredoxin (reduced form 4:2) | cytosol | - | - | -
PPCSCT: Propanoyl-CoA: succinate CoA-transferase | Propanoyl-CoA + Succinate -> Propionate (n-C3:0) + Succinyl-CoA | cytosol | 2.8.3.1 | WP_028707076.1 | -
PPAKr: Propionate kinase | ADP + Propanoyl phosphate <-> ATP + Propionate (n-C3:0) | cytosol | 2.7.2.15 | EGX94_RS06325 or WP_051245485.1 | -
MMM2: Methylmalonyl-CoA mutase | Succinyl-CoA -> (R)-Methylmalonyl-CoA | cytosol | 5.4.99.2 | scpA and WP_028706277.1 | -
MME: Methylmalonyl-CoA epimerase | (R)-Methylmalonyl-CoA <-> (S)-Methylmalonyl-CoA | cytosol | 5.1.99.1 | mce or WP_051245630.1 | -
MMCD: Methylmalonyl-CoA decarboxylase | H+ + (S)-Methylmalonyl-CoA -> CO2 + Propanoyl-CoA | cytosol | 4.1.1.9 | - | -
PTA2: Phosphate acetyltransferase | Phosphate + Propanoyl-CoA -> CoA + Propanoyl phosphate | cytosol | 2.3.1.8 | - | -
PGLYCP: Phosphoglycolate phosphatase | 2-Phosphoglycolate + H2O -> Glycolate + Phosphate | cytosol | 3.1.3.18 | WP_081660464.1 | -
PMANM: Phosphomannomutase | D-Mannose 1-phosphate <-> D-Mannose 6-phosphate | cytosol | 5.4.2.8 | WP_028706148.1 | -
MN6PP: Mannose 6-phosphate phosphatase | H2O + D-Mannose 6-phosphate -> D-Mannose + Phosphate | cytosol | - | EGX94_RS00865 or WP_028707090.1 | -
HEX4: Hexokinase (D-mannose:ATP) | ATP + D-Mannose -> ADP + H+ + D-Mannose 6-phosphate | cytosol | 2.7.1.7 | - | -
PPDD: Propanediol dehydratase | (S)-Propane-1,2-diol -> H2O + Propanal | cytosol | 4.2.1.28 | EGX94_RS12060 and EGX94_RS12050 and EGX94_RS12055 | -
RMI: L-rhamnose isomerase | L-Rhamnose <-> L-Rhamnulose | cytosol | 5.3.1.14 | rhaI | -
RMK: Rhamnulokinase | ATP + L-Rhamnulose -> ADP + H+ + L-Rhamnulose 1-phosphate | cytosol | 2.7.1.5 | WP_051245562.1 | -
SUCR: Sucrose hydrolyzing enzyme | H2O + Sucrose -> D-Fructose + D-Glucose | cytosol | 3.2.1.48 | WP_051245655.1 | -
TARTD: L(+)-tartrate dehydratase | L-tartrate -> H2O + Oxaloacetate | cytosol | 4.2.1.32 | ttdB and WP_028706970.1 | -
UDPG4E: UDPglucose 4-epimerase | UDPglucose <-> UDPgalactose | cytosol | 5.1.3.2 | galE | -
URIH: Uridine hydrolase | H2O + Uridine -> D-Ribose + Uracil | cytosol | 3.2.2.3 | uriH | -
XYLI1: Xylose isomerase | D-Xylose <-> D-Xylulose | cytosol | 5.3.1.5 | - | -
XYLK: Xylulokinase | ATP + D-Xylulose -> ADP + H+ + D-Xylulose 5-phosphate | cytosol | 2.7.1.17 | WP_028706247.1 or WP_081660446.1 | -
G3PT: Glycerol-3-phosphatase | Glycerol 3-phosphate + H2O -> Glycerol + Phosphate | cytosol | 3.1.3.21 | EGX94_RS00865 | -
GLYCDx: Glycerol dehydrogenase | Glycerol + NAD+ -> Dihydroxyacetone + H+ + NADH | cytosol | 1.1.1.6 | WP_043150501.1 | -
GLYK: Glycerol kinase | ATP + Glycerol -> ADP + Glycerol 3-phosphate + H+ | cytosol | 2.7.1.30 | glpK | -

Genes: WP_028707020.1, WP_081660709.1, uriH, EGX94_RS13190, WP_051245350.1, WP_028706115.1, EGX94_RS00865, WP_051245655.1, WP_028706048.1, EGX94_RS05070, WP_028706332.1, WP_028707012.1, WP_051245310.1, WP_051245408.1, WP_028707224.1, WP_043151195.1, WP_028707007.1, WP_043150501.1, glpK, WP_028706564.1, EGX94_RS08005, EGX94_RS08100, WP_028706997.1, WP_051245681.1, WP_028707206.1, WP_028706853.1, WP_028706379.1, manA, EGX94_RS10930, EGX94_RS01865, WP_028706622.1, mce, WP_051245630.1, scpA, WP_028706277.1, WP_028707090.1, EGX94_RS13170, treS, WP_028706241.1, WP_043150150.1, WP_028706504.1, WP_028706558.1, WP_081660464.1, WP_028706028.1, WP_081660837.1, WP_028706148.1, EGX94_RS06325, WP_051245485.1, WP_028707076.1, EGX94_RS12060, EGX94_RS12050, EGX94_RS12055, WP_028706247.1, WP_028706605.1, WP_028706851.1, WP_081660715.1, rhaI, WP_051245562.1, WP_028706827.1, ttdB, WP_028706970.1, WP_081660644.1, WP_028706555.1, EGX94_RS07980, WP_028707223.1, galE, WP_028706852.1, WP_081660446.1